AGORA2 Streptococcus pneumoniae 459 5: Tyrosine metabolism
Organism: Streptococcus pneumoniae 459 5
3 reactions and 4 genes.

- NAD+ + Prephenate => 3-(4-hydroxyphenyl)pyruvate + CO2 + NADH in the cytosol. prephenate dehydrogenase (EC 1.3.1.12), encoded by 497980.3.1318_15.peg.
- 2-Oxoglutarate + L-tyrosine <=> 3-(4-hydroxyphenyl)pyruvate + L-glutamate in the cytosol. Tyrosine Transaminase (EC 2.6.1.1, 2.6.1.5, 2.6.1.57, 2.6.1.9), encoded by 497980.3.1480_21.peg or 497980.3.32_18.peg.
- NADP+ + Prephenate => 3-(4-hydroxyphenyl)pyruvate + CO2 + NADPH in the cytosol. PrephenateNADP+ oxidoreductase(decarboxylating) (EC 1.3.1.13), encoded by CGSSP4595_RS09570.

Genes: 497980.3.1318_15.peg, CGSSP4595_RS09570, 497980.3.1480_21.peg, 497980.3.32_18.peg